beta-Alanine metabolism in Francisella tularensis subsp. holarctica
Subsystem of 119857.297 (emmamglass/PATHGENN), a genome-scale metabolic model of Francisella tularensis subsp. holarctica. It holds 4 reactions and 6 genes.
The model file names no subsystems; reactions are grouped by the subsystem or pathway that their identifiers have in BiGG, VMH, KEGG or MetaCyc, so a group may be only a fragment of its pathway.
The model names genes by KEGG entries, such as dex:HWD60_13890. These are probably homologs, not this organism's own genes.

1. 3-Hydroxypropionyl-CoA hydro-lyase, EC 4.2.1.116, 4.2.1.17
   3-Hydroxypropanoyl-CoA <-> Acrylyl-CoA + H2O  (cytosol)
   Genes: dex:HWD60_13890

2. 3-aminopropanal:NAD+ oxidoreductase, EC 1.2.1.-, 1.2.1.19, 1.2.1.3
   3-Aminopropanal + H2O + NAD <-> beta-Alanine + NADH + 2 H+  (cytosol)
   Genes: ftu:FTT_0552

3. Pantoate:Beta-Alanine Ligase (Amp-Forming), EC 6.3.2.1
   Pantoate + ATP + beta-Alanine -> PPi + AMP + 2 H+ + PAN  (cytosol)
   Genes: ftl:FTL_0673

4. L-Aspartate 1-Carboxy-Lyase (Beta-Alanine-Forming), EC 4.1.1.11, 4.1.1.15
   L-Aspartate + H+ -> beta-Alanine + CO2  (cytosol)
   Genes: ftu:FTT_1722c or ftl:FTL_1863 or fth:FTH_0675